Lactobacillus rhamnosus DSM 20021 = JCM 1136 = NBRC 3425 (Tjmoutinho/Lactobacillus): Carbon fixation in photosynthetic organisms
Organism: Lacticaseibacillus rhamnosus DSM 20021 = JCM 1136 = NBRC 3425
3 reactions and 6 genes.
The model file names no subsystems; reactions are grouped by the subsystem or pathway that their identifiers have in BiGG, VMH, KEGG or MetaCyc, so a group may be only a fragment of its pathway.

reaction | equation | compartment | EC | gene rule | PMID
Sedoheptulose 1,7-bisphosphate D-glyceraldehyde-3-phosphate-lyase | Sedoheptulose 1,7-bisphosphate <-> Glycerone-phosphate + D-Erythrose4-phosphate | cytosol | 4.1.2.-, 4.1.2.13 | 1423797_._7_._peg_._2412 or 1423797_._7_._peg_._2450 or 1423797_._7_._peg_._2683 or 1423797_._7_._peg_._346 | -
Sedoheptulose 1,7-bisphosphate 1-phosphohydrolase | H2O + Sedoheptulose 1,7-bisphosphate -> Phosphate + Sedoheptulose7-phosphate | cytosol | 3.1.3.11, 3.1.3.37 | 1423797_._7_._peg_._831 | -
D-fructose-6-phosphate D-erythrose-4-phosphate-lyase (adding phosphate; acetyl-phosphate-forming) | Phosphate + D-fructose-6-phosphate -> H2O + Acetylphosphate + D-Erythrose4-phosphate | cytosol | 4.1.2.22 | 1423797_._7_._peg_._809 | -